Steroid biosynthesis in Yarrowia lipolytica
Subsystem of v4.1.2 (Halion1/dFBA-Y.lipo), a genome-scale metabolic model of Yarrowia lipolytica. It holds 25 reactions and 19 genes.

reaction | equation | compartment | EC | gene rule | PMID
y000127: acyl-CoA:sterol acyltransferase (oleoyl-CoA:ergosterol), ER membrane | oleoyl-CoA + ergosterol <-> CoA + ergosteryl oleate | endoplasmic reticulum membrane | 2.3.1.26 | YALI0F06578g | 10672016
y000132: acyl-CoA:sterol acyltransferase (palmitoleoyl-CoA:ergosterol), ER membrane | palmitoleoyl-CoA + ergosterol <-> CoA + ergosteryl palmitoleate | endoplasmic reticulum membrane | 2.3.1.26 | YALI0F06578g | 10672016
y000244: C-s24 sterol reductase | ergosta-5,7,22,24(28)-tetraen-3beta-ol + H+ + NADPH -> ergosterol + NADP(+) | endoplasmic reticulum | 1.3.1.71 | YALI0D19206g | -
y000698: lanosterol synthase | (S)-2,3-epoxysqualene -> lanosterol | cytoplasm | 5.4.99.7 | YALI0F04378g | -
y000317: cytochrome P450 lanosterol 14-alpha-demethylase (NADP) | 2 H+ + lanosterol + 3 NADPH + 3 oxygen -> 4,4-dimethyl-5alpha-cholesta-8,14,24-trien-3beta-ol + formate + 4 H2O + 3 NADP(+) | cytoplasm | 1.14.13.70, 1.6.2.4 | YALI0B05126g and YALI0D04422g | 10622712
y000231: C-14 sterol reductase | 4,4-dimethyl-5alpha-cholesta-8,14,24-trien-3beta-ol + H+ + NADPH -> 14-demethyllanosterol + NADP(+) | cytoplasm | 1.3.1.70 | YALI0B23298g | -
y000241: C-4 sterol methyl oxidase (4,4-dimethylzymosterol) | 14-demethyllanosterol + 3 H+ + 3 NADPH + 3 oxygen -> 4beta-methylzymosterol-4alpha-carboxylic acid + 4 H2O + 3 NADP(+) | cytoplasm | 1.14.13.72 | YALI0F11297g | -
y000235: C-3 sterol dehydrogenase (4-methylzymosterol) | 4beta-methylzymosterol-4alpha-carboxylic acid + NAD -> 3-dehydro-4-methylzymosterol + CO2 + H+ + NADH | cytoplasm | 1.1.1.170 | YALI0C22165g | -
y000236: C-3 sterol keto reductase (4-methylzymosterol) | 3-dehydro-4-methylzymosterol + H+ + NADPH -> 4alpha-methylzymosterol + NADP(+) | cytoplasm | 1.1.1.270 | YALI0B17644g | -
y000238: C-4 methyl sterol oxidase | 4alpha-methylzymosterol + H+ + NADPH + oxygen -> H2O + NADP(+) + zymosterol intermediate 1a | cytoplasm | 1.14.13.72 | YALI0F11297g | -
y000234: C-3 sterol dehydrogenase | NADP(+) + zymosterol intermediate 1c -> CO2 + H+ + NADPH + zymosterol intermediate 2 | cytoplasm | 1.1.1.170 | YALI0C22165g | 22194828
y000237: C-3 sterol keto reductase (zymosterol) | H+ + NADPH + zymosterol intermediate 2 -> NADP(+) + zymosterol | cytoplasm | 1.1.1.270 | YALI0B17644g | -
y000986: S-adenosyl-methionine delta-24-sterol-c-methyltransferase | S-adenosyl-L-methionine + zymosterol -> fecosterol + H+ + S-adenosyl-L-homocysteine | cytoplasm | 2.1.1.41 | YALI0F08701g | -
y000243: C-8 sterol isomerase | fecosterol -> episterol | cytoplasm | 5.-.-.- | YALI0B17204g or YALI0E32065g | -
y000242: C-5 sterol desaturase | episterol + H+ + NADPH + oxygen -> ergosta-5,7,24(28)-trien-3beta-ol + 2 H2O + NADP(+) | cytoplasm | 1.14.19.20 | YALI0D20878g | -
y000233: C-22 sterol desaturase (NADP) | ergosta-5,7,24(28)-trien-3beta-ol + H+ + NADPH + oxygen -> ergosta-5,7,22,24(28)-tetraen-3beta-ol + 2 H2O + NADP(+) | cytoplasm | 1.14.19.41 | YALI0A18062g | -
y000239: C-4 methyl sterol oxidase | H+ + NADPH + oxygen + zymosterol intermediate 1a -> 2 H2O + NADP(+) + zymosterol intermediate 1b | cytoplasm | 1.14.13.72 | YALI0F11297g | -
y000240: C-4 methyl sterol oxidase | H+ + NADPH + oxygen + zymosterol intermediate 1b -> H2O + NADP(+) + zymosterol intermediate 1c | cytoplasm | 1.14.13.72 | YALI0F11297g | 22194828
y001010: squalene epoxidase (NAD) | H+ + NADH + oxygen + squalene -> (S)-2,3-epoxysqualene + H2O + NAD | endoplasmic reticulum | 1.14.14.17 | YALI0E15730g | 10622712
y001011: squalene epoxidase (NADP) | H+ + NADPH + oxygen + squalene -> (S)-2,3-epoxysqualene + H2O + NADP(+) | endoplasmic reticulum | 1.14.14.17 | YALI0E15730g | 10622712
y001012: squalene synthase | 2 farnesyl diphosphate + H+ + NADPH -> 2 diphosphate + NADP(+) + squalene | cytoplasm | 2.5.1.21 | YALI0A10076g | -
y003252: ergosteryl ester hydrolase (16:1), lipid particle | ergosteryl palmitoleate + H2O -> ergosterol + H+ + palmitoleate | lipid particle | 3.1.1.13 | YALI0E00528g or YALI0E32035g | 16835446, 14640980
y003253: ergosteryl ester hydrolase (18:1), lipid particle | H2O + ergosteryl oleate -> ergosterol + H+ + oleate | lipid particle | 3.1.1.13 | YALI0E00528g or YALI0E32035g | 16835446, 14640980
y103316: PC phospholipase A2, lipid particle | H2O + phosphatidylcholine -> H+ + fatty acid + 1-acylglycerophosphocholine | lipid particle | 3.1.1.3 | YALI0F10010g | 22345606
y103324: PE phospholipase A2, lipid particle | H2O + phosphatidylethanolamine -> H+ + fatty acid + 1-acylglycerophosphoethanolamine | lipid particle | 3.1.1.3 | YALI0F10010g | 22345606